One subsystem of Path2Models BMID000000140623, a genome-scale metabolic model of Ruegeria pomeroyi (strain ATCC 700808 / DSM 15171 / DSS-3): 1 reaction and 3 genes.
The model assigns no subsystems; reactions are grouped by the KEGG pathway of their KEGG reaction, so a group may be only a fragment of its pathway. Arrows are two-way because the pipeline did not curate directions.

1. R04257, EC 1.14.-.-
   piceatannol <=> trans-resveratrol  (intracellular)
   Genes: SPO0226 or SPO0764 or SPO1622

Subsystem: Stilbenoid, diarylheptanoid and gingerol biosynthesis